A KEGG organism pathway
Organism: Escherichia coli O157:H7 EC4115 (EHEC) (Prokaryotes > Bacteria > Enterobacteria > Escherichia)
Derived from the reference map by orthology, which does not show that the pathway is active here.

[Reaction sequence 1]
1. L-Glutamate => gamma-L-Glutamyl-L-cysteine. ATP + L-Glutamate + L-Cysteine <=> ADP + Orthophosphate + gamma-L-Glutamyl-L-cysteine (R00894, EC 6.3.2.2). Catalysed by glutamate---cysteine ligase: gshA (ECH74115_3934); glutamate---cysteine ligase / carboxylate-amine ligase: ECH74115_0662.
2. gamma-L-Glutamyl-L-cysteine => Glutathione. ATP + gamma-L-Glutamyl-L-cysteine + Glycine <=> ADP + Orthophosphate + Glutathione (R00497, EC 6.3.2.3). Catalysed by glutathione synthase: gshB (ECH74115_4250).

[Further reactions]
  5-Oxoproline => L-Glutamate. ATP + 5-Oxoproline + 2 H2O <=> ADP + Orthophosphate + L-Glutamate (R00251, EC 3.5.2.9). Catalysed by 5-oxoprolinase (ATP-hydrolysing) subunit A: ECH74115_0803; 5-oxoprolinase (ATP-hydrolysing) subunit B: ECH74115_0801; 5-oxoprolinase (ATP-hydrolysing) subunit C: ECH74115_0802.
  NADPH + Glutathione disulfide => NADP+ + Glutathione. 2 Glutathione + NADP+ <=> Glutathione disulfide + NADPH + H+ (R00115, EC 1.8.1.7). Catalysed by glutathione reductase (NADPH): gor (ECH74115_4847).
  Glutathione => Glutathione disulfide. Hydrogen peroxide + 2 Glutathione <=> Glutathione disulfide + 2 H2O (R00274, EC 1.11.1.9). Catalysed by glutathione peroxidase: btuE (ECH74115_2428).
  Glutathione => Cys-Gly + L-Glutamate. Glutathione + H2O <=> Cys-Gly + L-Glutamate (R00494, EC 3.4.19.13). Catalysed by gamma-glutamyltranspeptidase / glutathione hydrolase: ggt (ECH74115_4761).
  Cys-Gly => Glycine + L-Cysteine. Cys-Gly + H2O <=> L-Cysteine + Glycine (R00899, EC 3.4.11.1, 3.4.11.2, 3.4.11.23, 3.4.13.-). Catalysed by leucyl aminopeptidase: pepA (ECH74115_5781); aminopeptidase N: pepN (ECH74115_1094); dipeptidase D: pepD (ECH74115_0282); PepB aminopeptidase: pepB (ECH74115_3754).
  Glutathione + L-Amino acid => (5-L-Glutamyl)-L-amino acid + Cys-Gly. Glutathione + L-Amino acid <=> Cys-Gly + (5-L-Glutamyl)-L-amino acid (R01262, EC 2.3.2.2). Catalysed by gamma-glutamyltranspeptidase / glutathione hydrolase: ggt.
  Spermidine + Glutathione => Glutathionylspermidine. ATP + Glutathione + Spermidine <=> ADP + Orthophosphate + Glutathionylspermidine (R01917, EC 6.3.1.8). Catalysed by glutathionylspermidine amidase/synthetase: gsp (ECH74115_4300).
  Glutathionylspermidine => Spermidine + Glutathione. Glutathionylspermidine + H2O <=> Glutathione + Spermidine (R01918, EC 3.5.1.78). Catalysed by glutathionylspermidine amidase/synthetase: gsp.
  RX + Glutathione => R-S-Glutathione. RX + Glutathione <=> Halide + R-S-Glutathione (R03522, EC 2.5.1.18). Catalysed by glutathione S-transferase: gst (ECH74115_2347), ECH74115_0990, ECH74115_3441.
  R-S-Glutathione => R-S-Cysteinylglycine + L-Glutamate. R-S-Glutathione + H2O <=> R-S-Cysteinylglycine + L-Glutamate (R03916, EC 2.3.2.2). Catalysed by gamma-glutamyltranspeptidase / glutathione hydrolase: ggt.
  R-S-Cysteinylglycine => S-Substituted L-cysteine + Glycine. R-S-Cysteinylglycine + H2O <=> S-Substituted L-cysteine + Glycine (R04951, EC 3.4.11.1, 3.4.11.2, 3.4.11.23, 3.4.13.-). Catalysed by leucyl aminopeptidase: pepA; aminopeptidase N: pepN; dipeptidase D: pepD; PepB aminopeptidase: pepB.
  Glutathione <=> Cys-Gly + 5-Oxoproline (R11861, EC 4.3.2.7). Catalysed by glutathione-specific gamma-glutamylcyclotransferase: ECH74115_1701.
  NADP+ => NADPH. Isocitrate + NADP+ <=> 2-Oxoglutarate + CO2 + NADPH + H+ (R00267, EC 1.1.1.42). Catalysed by isocitrate dehydrogenase: icd (ECH74115_1598).
  NADP+ => NADPH. 6-Phospho-D-gluconate + NADP+ <=> D-Ribulose 5-phosphate + CO2 + NADPH + H+ (R01528, EC 1.1.1.44). Catalysed by 6-phosphogluconate dehydrogenase: gnd (ECH74115_2962).
  NADP+ => NADPH. beta-D-Glucose 6-phosphate + NADP+ <=> D-Glucono-1,5-lactone 6-phosphate + NADPH + H+ (R02736, EC 1.1.1.363, 1.1.1.49). Catalysed by glucose-6-phosphate 1-dehydrogenase: zwf (ECH74115_2587).
  L-Ornithine => Putrescine. L-Ornithine <=> Putrescine + CO2 (R00670, EC 4.1.1.17). Catalysed by ornithine decarboxylase: speC (ECH74115_4269), speF (ECH74115_0785).
  Putrescine => Spermidine. S-Adenosylmethioninamine + Putrescine <=> 5'-Methylthioadenosine + Spermidine (R01920, EC 2.5.1.16). Catalysed by spermidine synthase: speE (ECH74115_0128).
  Cadaverine => Aminopropylcadaverine. S-Adenosylmethioninamine + Cadaverine <=> 5'-Methylthioadenosine + Aminopropylcadaverine (R08359, EC 2.5.1.16). Catalysed by spermidine synthase: speE.

Name of this pathway: Glutathione metabolism - Escherichia coli O157:H7 EC4115 (EHEC)
KEGG pathway ecf00480
Class: Metabolism > Metabolism of other amino acids

[Modules complete in this genome]
  Glutathione biosynthesis, glutamate => glutathione (M00118)
